One subsystem of GCA_009680455.1 (dienerlab/2026_strain_course), a genome-scale metabolic model of an organism or community that the file does not name: 4 reactions and 2 genes.

1. O-phospho-L-serine phosphohydrolase, EC 3.1.3.3
   H2O + phosphoserine -> Phosphate + L-Serine  (cytosol)
   Genes: WKRD01000004_1_200
   KEGG R00582; MetaNetX MNXR103260

2. D-O-Phosphoserine phosphohydrolase, EC 3.1.3.3
   H2O + D-O-Phosphoserine -> Phosphate + D-Serine  (cytosol)
   Genes: WKRD01000004_1_200
   KEGG R02853; MetaNetX MNXR103265

3. 3-Phosphoserine:2-oxoglutarate aminotransferase, EC 2.6.1.52
   2-Oxoglutarate + phosphoserine <-> L-Glutamate + 3-Phosphonooxypyruvate  (cytosol)
   Genes: WKRD01000002_1_90
   KEGG R04173; MetaNetX MNXR103225

4. O-Phospho-4-hydroxy-L-threonine:2-oxoglutarate aminotransferase, EC 2.6.1.52
   2-Oxoglutarate + 4-(Phosphonooxy)-threonine <-> L-Glutamate + 2-Oxo-3-hydroxy-4-phosphobutanoate  (cytosol)
   Genes: WKRD01000002_1_90
   KEGG R05085; MetaNetX MNXR102169

Subsystem: L-serine biosynthesis I